fatty acid beta-oxidation II (peroxisome) in an organism or community that the file does not name
Subsystem of 1496.3070.PATRIC.KEGGprot.bhi (csbl/cdifficile_diet_interactions), a genome-scale metabolic model of an organism or community that the file does not name. It holds 3 reactions and 6 genes.
The model file names no subsystems; reactions are grouped by the subsystem or pathway that their identifiers have in BiGG, VMH, KEGG or MetaCyc, so a group may be only a fragment of its pathway.
Identifiers like psyt:DSAG12_01122 are KEGG genes, often of other species, which seem to stand in for this genome's matching genes.

1. Acyl-Coa Oxidase (rxn35692_c), EC 1.3.3.6
   Myristoyl-CoA + O2 -> (2E)-Tetradecenoyl-CoA + H2O2  (cytosol)
   Genes: psyt:DSAG12_01122

2. Acyl-Coa Oxidase (rxn35691_c), EC 1.3.3.6
   Palmitoyl-CoA + O2 -> (2E)-Hexadecenoyl-CoA + H2O2  (cytosol)
   Genes: psyt:DSAG12_01122

3. Acyl-Coa Oxidase (rxn35693_c), EC 1.3.3.6
   Hexanoyl-CoA + O2 -> (2E)-Hexenoyl-CoA + H2O2  (cytosol)
   Genes: psyt:DSAG12_01122 or fnu:FN1424 or ctc:CTC_01387 or acac:EYQ97_00785 or nth:Nther_1881 or cdf:CD630_10540

Genes: psyt:DSAG12_01122, fnu:FN1424, ctc:CTC_01387, acac:EYQ97_00785, nth:Nther_1881, cdf:CD630_10540